Valine, leucine and isoleucine degradation in Lacticaseibacillus rhamnosus
Subsystem of Lactobacillus rhamnosus strain Lrh27 (Tjmoutinho/Lactobacillus), a genome-scale metabolic model of Lacticaseibacillus rhamnosus. It holds 13 reactions and 5 genes.
The model file names no subsystems; reactions are grouped by the subsystem or pathway that their identifiers have in BiGG, VMH, KEGG or MetaCyc, so a group may be only a fragment of its pathway.

1. 2-methylpropanoyl-CoA:enzyme N6-(dihydrolipoyl)lysine S-(2-methylpropanoyl)transferase, EC 2.3.1.168
   Dihydrolipoamide + Isobutyryl-CoA ⇌ CoA + S-(2-Methylpropionyl)-dihydrolipoamide  (cytosol)
   Genes: 47715_._159_._peg_._2388

2. rxn07431, EC 1.2.4.4
   Lipoamide + 2-Methyl-1-hydroxypropyl-TPP ⇌ TPP + S-(2-Methylpropionyl)-dihydrolipoamide  (cytosol)
   Genes: 47715_._159_._peg_._2386 and 47715_._159_._peg_._2387

3. rxn07434, EC 1.2.4.4
   TPP + H+ + 3MOP → CO2 + 2-Methyl-1-hydroxybutyl-TPP  (cytosol)
   Genes: 47715_._159_._peg_._2386 and 47715_._159_._peg_._2387

4. rxn07435, EC 1.2.4.4
   Lipoamide + 2-Methyl-1-hydroxybutyl-TPP ⇌ TPP + S-(2-Methylbutanoyl)-dihydrolipoamide-E  (cytosol)
   Genes: 47715_._159_._peg_._2386 and 47715_._159_._peg_._2387

5. rxn07433, EC 1.2.4.4
   Lipoamide + 3-Methyl-1-hydroxybutyl-TPP ⇌ TPP + S-(3-Methylbutanoyl)-dihydrolipoamide-E  (cytosol)
   Genes: 47715_._159_._peg_._2386 and 47715_._159_._peg_._2387

6. rxn07430, EC 1.2.4.4
   TPP + H+ + 3-Methyl-2-oxobutanoate → CO2 + 2-Methyl-1-hydroxypropyl-TPP  (cytosol)
   Genes: 47715_._159_._peg_._2386 and 47715_._159_._peg_._2387

7. rxn07432, EC 1.2.4.4
   TPP + H+ + 4MOP → CO2 + 3-Methyl-1-hydroxybutyl-TPP  (cytosol)
   Genes: 47715_._159_._peg_._2386 and 47715_._159_._peg_._2387

8. 3-methylbutanoyl-CoA:enzyme N6-(dihydrolipoyl)lysine S-(3-methylbutanoyl)transferase, EC 2.3.1.168
   Dihydrolipoamide + Isovaleryl-CoA ⇌ CoA + S-(3-Methylbutanoyl)-dihydrolipoamide-E  (cytosol)
   Genes: 47715_._159_._peg_._2388

9. (S)-2-methylbutanoyl-CoA:enzyme N6-(dihydrolipoyl)lysine S-(2-methylbutanoyl)transferase, EC 2.3.1.168
   Dihydrolipoamide + 2-Methylbutyryl-CoA ⇌ CoA + S-(2-Methylbutanoyl)-dihydrolipoamide-E  (cytosol)
   Genes: 47715_._159_._peg_._2388

10. L-Isoleucine:2-oxoglutarate aminotransferase, EC 2.6.1.42
   2-Oxoglutarate + L-Isoleucine ⇌ L-Glutamate + 3MOP  (cytosol)
   Genes: 47715_._159_._peg_._2642

11. L-Valine:2-oxoglutarate aminotransferase, EC 2.6.1.42, 2.6.1.6
   2-Oxoglutarate + L-Valine ⇌ L-Glutamate + 3-Methyl-2-oxobutanoate  (cytosol)
   Genes: 47715_._159_._peg_._2642

12. L-Leucine:2-oxoglutarate aminotransferase, EC 2.6.1.42, 2.6.1.6, 2.6.1.67
   2-Oxoglutarate + L-Leucine ⇌ L-Glutamate + 4MOP  (cytosol)
   Genes: 47715_._159_._peg_._2642

13. acetyl-CoA:propanoyl-CoA 2-C-acetyltransferase, EC 2.3.1.16, 2.3.1.9
   Acetyl-CoA + Propionyl-CoA ⇌ CoA + 2-Methylacetoacetyl-CoA  (cytosol)
   Genes: 47715_._159_._peg_._1894

Genes: 47715_._159_._peg_._2386, 47715_._159_._peg_._2387, 47715_._159_._peg_._2388, 47715_._159_._peg_._2642, 47715_._159_._peg_._1894